Sulfur cycle - Arachnia rubra
KEGG pathway arub01320
Organism: Arachnia rubra (Prokaryotes > Bacteria > Actinomycetota > Arachnia)
The steps and any description are KEGG's general ones. This genome's genes are matched to them by orthology.
Class: Pathway map

Sulfur is one of the six most common chemical elements CHNOPS that constitute living organisms. This map shows a biogeochemical cycle of sulfur compounds and how different microorganisms are responsible for chemical transformations under different environments including atmospheric, hydrospheric and lithospheric environments. Details of chemical reactions and responsible enzymes are shown in map00920 for Sulfur metabolism. Here chemical transformations are represented by KEGG modules, including sulfur reduction from elemental sulfur to hydrogen sulfide by sulfur-reducing bacteria and archaea, sulfide oxidation from hydrogen sulfide to elemental sulfur by sulfur-oxidizing phototrophs, sulfur oxidataion from thiosulfate to sulfate by sulfur-oxidizing chemotrophs, dissimilatory sulfate reduction by sulfate-reducing bacteria and archaea, and assimilatory sulfate reduction by both prokaryotes and eukaryotes excluding animals.

Reactions
  Hydrogen sulfide => L-Cysteine. O-Acetyl-L-serine + Hydrogen sulfide <=> L-Cysteine + Acetate (R00897, EC 2.5.1.47). Catalysed by cysteine synthase: cysK (J5A65_05295).

Modules complete in this genome
  Cysteine biosynthesis, serine => cysteine (M00021)
